Pentose phosphate pathway in an organism or community that the file does not name
Subsystem of MegaModel for ASV00895 from 2 GCFs (ModelSEED/ProjectNotebooks), a genome-scale metabolic model of an organism or community that the file does not name. It holds 16 reactions and 22 genes.
The model file names no subsystems; reactions are grouped by the subsystem or pathway that their identifiers have in BiGG, VMH, KEGG or MetaCyc, so a group may be only a fragment of its pathway.

1. 2-Deoxy-D-ribose-5-phosphate acetaldehyde-lyase (DRPAr), EC 4.1.2.4
   2-deoxy-D-ribose 5-phosphate(2-) ⇌ Glyceraldehyde 3-phosphate + Acetaldehyde  (cytosol)
   Genes: Curtobacterium_flaccumfaciens_MEB126__.RAST.CDS.1830
   MetaNetX MNXR50871

2. Transaldolase (TALA), EC 2.2.1.2
   Glyceraldehyde 3-phosphate + Sedoheptulose 7-phosphate ⇌ D-Erythrose 4-phosphate + D-Fructose 6-phosphate  (cytosol)
   Genes: Curtobacterium_flaccumfaciens_MEB126__.RAST.CDS.2985 or Curtobacterium_flaccumfaciens_MEB126__.RAST.CDS.1241
   KEGG R01827; MetaNetX MNXR104715

3. Sedoheptulose 1,7-bisphosphate D-glyceraldehyde-3-phosphate-lyase (FBA3), EC 4.1.2.13
   Sedoheptulose 1,7-bisphosphate ⇌ Dihydroxyacetone phosphate + D-Erythrose 4-phosphate  (cytosol)
   Genes: Curtobacterium_flaccumfaciens_MEB126__.RAST.CDS.1253
   MetaNetX MNXR2186

4. Transketolase (TKT2), EC 2.2.1.1
   D-Erythrose 4-phosphate + D-xylulose 5-phosphate(2-) ⇌ D-Fructose 6-phosphate + Glyceraldehyde 3-phosphate  (cytosol)
   Genes: Curtobacterium_flaccumfaciens_MEB126__.RAST.CDS.2984
   KEGG R01830; MetaNetX MNXR104869

5. Transketolase (TKT1), EC 2.2.1.1
   alpha-D-Ribose 5-phosphate + D-xylulose 5-phosphate(2-) ⇌ Glyceraldehyde 3-phosphate + Sedoheptulose 7-phosphate  (cytosol)
   Genes: Curtobacterium_flaccumfaciens_MEB126__.RAST.CDS.2984
   MetaNetX MNXR104868

6. ATPSedoheptulose 7-phosphate 1-phosphotransferase (PFK_3), EC 2.7.1.11
   Sedoheptulose 7-phosphate + ATP → ADP + H+ + Sedoheptulose 1,7-bisphosphate  (cytosol)
   Genes: Curtobacterium_flaccumfaciens_MEB126__.RAST.CDS.3529
   MetaNetX MNXR4174

7. D-Glucono-1,5-lactone lactonohydrolase (G15LACH), EC 3.1.1.17
   Gluconolactone + H2O ⇌ D-gluconate + H+  (cytosol)
   Genes: Curtobacterium_flaccumfaciens_MEB126__.RAST.CDS.264 or Curtobacterium_flaccumfaciens_MEB126__.RAST.CDS.1876
   MetaNetX MNXR5689

8. glucose 6-phosphate dehydrogenase (G6PDH2)
   D-Glucose 6-phosphate + NADP+ → 6-phospho-D-glucono-1,5-lactone + H+ + NADPH  (cytosol)
   Genes: Curtobacterium_flaccumfaciens_MEB126__.RAST.CDS.2987 or Curtobacterium_flaccumfaciens_MEB126__.RAST.CDS.2620 or Curtobacterium_flaccumfaciens_MEB126__.RAST.CDS.2268

9. beta-D-Glucose-6-phosphateNADP+ 1-oxoreductase (G6PBDH), EC 1.1.1.49
   beta-D-glucose 6-phosphate + NADP+ ⇌ 6-phospho-D-glucono-1,5-lactone + H+ + NADPH  (cytosol)
   Genes: Curtobacterium_flaccumfaciens_MEB126__.RAST.CDS.2987 or Curtobacterium_flaccumfaciens_MEB126__.RAST.CDS.2620 or Curtobacterium_flaccumfaciens_MEB126__.RAST.CDS.2268
   MetaNetX MNXR2456

10. 6-Phosphogluconolactonase (PGL), EC 3.1.1.31
   6-phospho-D-glucono-1,5-lactone + H2O → 6-Phospho-D-gluconate + H+  (cytosol)
   Genes: Curtobacterium_flaccumfaciens_MEB126__.RAST.CDS.2989
   Rhea 12559; KEGG R02035; MetaNetX MNXR102539

11. Phosphogluconate Dehydrogenase (GND), EC 1.1.1.351, 1.1.1.44
   6-Phospho-D-gluconate + NADP+ → CO2 + NADPH + D-ribulose 5-phosphate(2-)  (cytosol)
   Genes: Curtobacterium_flaccumfaciens_MEB126__.RAST.CDS.3339 or Curtobacterium_flaccumfaciens_MEB126__.RAST.CDS.1987
   Rhea 10119; KEGG R01528; MetaNetX MNXR100389

12. Ribulose 5-Phosphate 3-Epimerase (RPE), EC 5.1.3.1
   D-ribulose 5-phosphate(2-) ⇌ D-xylulose 5-phosphate(2-)  (cytosol)
   Genes: Curtobacterium_flaccumfaciens_MEB126__.RAST.CDS.2224
   KEGG R01529; MetaNetX MNXR104083

13. D-Xylulose 5-phosphate D-glyceraldehyde-3-phosphate-lyase (XU5PG3PL), EC 4.1.2.22
   phosphate + D-xylulose 5-phosphate(2-) → Acetyl phosphate + Glyceraldehyde 3-phosphate + H2O  (cytosol)
   Genes: Curtobacterium_flaccumfaciens_MEB126__.RAST.CDS.257
   MetaNetX MNXR79509

14. Ribose-5-Phosphate Isomerase (RPI), EC 5.3.1.6
   alpha-D-Ribose 5-phosphate ⇌ D-ribulose 5-phosphate(2-)  (cytosol)
   Genes: Curtobacterium_flaccumfaciens_MEB126__.RAST.CDS.179 or Curtobacterium_flaccumfaciens_MEB126__.RAST.CDS.490 or Curtobacterium_flaccumfaciens_MEB126__.RAST.CDS.2470
   MetaNetX MNXR104084

15. alpha-D-Glucose 6-phosphate ketol-isomerase (G6PI), EC 5.3.1.9
   D-Glucose 6-phosphate ⇌ beta-D-glucose 6-phosphate  (cytosol)
   Genes: Curtobacterium_flaccumfaciens_MEB126__.RAST.CDS.1923 or Curtobacterium_flaccumfaciens_MEB126__.RAST.CDS.2986
   MetaNetX MNXR69084

16. D-Ribulokinase (RBK_D), EC 2.7.1.47
   D-ribulose + ATP → ADP + H+ + D-ribulose 5-phosphate(2-)  (cytosol)
   Genes: Curtobacterium_flaccumfaciens_MEB126__.RAST.CDS.2419